# De Novo Triacylglycerol Biosynthesis TG(18:3(9Z,12Z,15Z)/20:0/22:2(13Z,16Z)) (SMP0075868, PW076884)

Organism: Bos taurus
Category: Metabolic

## Summary
A triglyceride (TG, triacylglycerol, TAG, or triacylglyceride) is an ester derived from glycerol and three fatty acids. Triglycerides are the main constituents of body fat in humans and other animals, as well as vegetable fat. They are also present in the blood to enable the bidirectional transference of adipose fat and blood glucose from the liver, and are a major component of human skin oils (Wikipedia). De novo biosynthesis of triglycerides is also known as the phosphatidic acid pathway, and it is mainly associated with the liver and adipose tissue. All membrane-localized enzymes are coloured dark green in the image. First, dihydroxyacetone phosphate (or glycerone phosphate) from glycolysis is used by the cytosolic enzyme glycerol-3-phosphate dehydrogenase [NAD(+)] to synthesize sn-glycerol 3-phosphate. Second, the mitochondrial outer membrane enzyme glycerol-3-phosphate acyltransferase esterifies an acyl-group to the sn-1 position of sn-glycerol 3-phosphate to form 1-acyl-sn-glycerol 3-phosphate (lysophosphatidic acid or LPA). The next three steps are localized to the endoplasmic reticulum membrane. The enzyme 1-acyl-sn-glycerol-3-phosphate acyltransferase converts LPA into phosphatidic acid (1,2-diacyl-sn-glycerol 3-phosphate) by esterifying an acyl-group to the sn-2 position of the glycerol backbone. Next, magnesium-dependent phosphatidate phosphatase catalyzes the conversion of phosphatidic acid into diacylglycerol. Last, the enzyme diacylglycerol O-acyltransferase synthesizes triacylglycerol from diacylglycerol and a fatty acyl-CoA.

## Proteins
Glycerol-3-phosphate dehydrogenase [NAD(+)], cytoplasmic (GPD1, Q5EA88); Dihydroxyacetone phosphate acyltransferase (GNPAT, A4IF87); Lipin 1 (LPIN1, E1BPE8); Diacylglycerol O-acyltransferase 1 (DGAT1, Q8MK44); 1-acyl-sn-glycerol-3-phosphate acyltransferase alpha (AGPAT1, Q95JH2)

## Metabolites
Coenzyme A; DG(18:3(9Z,12Z,15Z)/20:0/0:0); Dihydroxyacetone phosphate; Docosadienoyl-CoA; Eicosanoyl-CoA; Glycerol 3-phosphate; Hydrogen Ion; LPA(18:3(9Z,12Z,15Z)/0:0); NAD; NADH; PA(18:3(9Z,12Z,15Z)/20:0); Phosphate; TG(18:3(9Z,12Z,15Z)/20:0/22:2(13Z,16Z)); Water; alpha-Linolenoyl-CoA

## Reactions
1. NADH + Dihydroxyacetone phosphate + Hydrogen Ion => NAD + Glycerol 3-phosphate; catalysed by Glycerol-3-phosphate dehydrogenase [NAD(+)], cytoplasmic (GPD1)
2. alpha-Linolenoyl-CoA + Glycerol 3-phosphate => Coenzyme A + LPA(18:3(9Z,12Z,15Z)/0:0); catalysed by Dihydroxyacetone phosphate acyltransferase (GNPAT)
3. Transport: LPA(18:3(9Z,12Z,15Z)/0:0) [Mitochondrial Outer Membrane] => LPA(18:3(9Z,12Z,15Z)/0:0) [Endoplasmic Reticulum Membrane]
4. Eicosanoyl-CoA + LPA(18:3(9Z,12Z,15Z)/0:0) => Coenzyme A + PA(18:3(9Z,12Z,15Z)/20:0); catalysed by 1-acyl-sn-glycerol-3-phosphate acyltransferase alpha (AGPAT1)
5. Water + PA(18:3(9Z,12Z,15Z)/20:0) => DG(18:3(9Z,12Z,15Z)/20:0/0:0) + Phosphate; catalysed by Lipin 1 (LPIN1)
6. DG(18:3(9Z,12Z,15Z)/20:0/0:0) + Docosadienoyl-CoA => Coenzyme A + TG(18:3(9Z,12Z,15Z)/20:0/22:2(13Z,16Z)); catalysed by Diacylglycerol O-acyltransferase 1 (DGAT1)

## Linked pathways
Glycolysis via Dihydroxyacetone phosphate